AGORA2 Shigella flexneri 6603 63: Tyrosine metabolism
Organism: Shigella flexneri 6603 63
13 reactions and 13 genes.

1. 3,4-dihydroxyphenylacetate 2,3-dioxygenase (DHPDO), EC 1.13.11.15
   (3,4-dihydroxyphenyl)acetate + O2 → 5-Carboxymethyl-2-hydroxymuconate semialdehyde + proton  (cytosol)
   Genes: BD04_RS24690

2. 4 carboxy 2 hydroxymuconate 6 semialdehyde dehydrogenase (4C2HM6SADH), EC 1.1.1.312
   5-Carboxymethyl-2-hydroxymuconate semialdehyde + Water + Nicotinamide adenine dinucleotide → 5-Carboxymethyl-2-hydroxymuconate + 2 proton + Nicotinamide adenine dinucleotide - reduced  (cytosol)
   Genes: BD04_RS24695

3. 5 carboxymethyl 2 hydroxymuconate delta isomerase (5CM2HMUDI), EC 5.3.3.10
   5-Carboxymethyl-2-hydroxymuconate ⇌ 5-Carboxy-2-oxohept-3-enedioate  (cytosol)
   Genes: BD04_RS24685

4. 5 carboxy 2 oxohept 3 enedioate decarboxylation (5C2O3EDDC), EC 4.1.1.68
   5-Carboxy-2-oxohept-3-enedioate + proton → 2-Hydroxyhepta-2-4-dienedioate + Carbon dioxide  (cytosol)
   Genes: BD04_RS24700

5. 2-hydroxyhepta-2,4-diene-1,7-dioate isomerase (HHDDI), EC 4.1.1.68
   2-Hydroxyhepta-2-4-dienedioate ⇌ 2-Oxohept-3-ene-1,7-dioate  (cytosol)
   Genes: BD04_RS24700

6. 2-oxo-hept-3-ene-1,7-dioate hydratase (OHEDH), EC 4.2.1.-
   2-Oxohept-3-ene-1,7-dioate + Water → 2,4-Dihydroxyhept-2-enedioate  (cytosol)
   Genes: BD04_RS24680

7. 2,4-dihydroxyhept-2-ene-1,7-dioic acid aldolase (DHEDAA), EC 4.1.2.52
   2,4-Dihydroxyhept-2-enedioate → Pyruvate + Succinic semialdehyde  (cytosol)
   Genes: BD04_RS24675

8. Arogenate dehydrogenase (NAD+) (L_AROND), EC 1.3.1.43
   L-Arogenate + Nicotinamide adenine dinucleotide ⇌ Carbon dioxide + Nicotinamide adenine dinucleotide - reduced + L-tyrosine  (cytosol)
   Genes: 766161.3.3158_10_23.peg

9. 2-iminoacetate synthase (2IMZS)
   S-Adenosyl-L-methionine + Nicotinamide adenine dinucleotide phosphate - reduced + L-tyrosine ⇌ 5-Deoxyadenosine + proton + Iminoglycine + L-methionine + Nicotinamide adenine dinucleotide phosphate + p-Cresol  (cytosol)
   Genes: 766161.3.21.peg

10. Tyrosine Transaminase (TYRTA), EC 2.6.1.1, 2.6.1.5, 2.6.1.57, 2.6.1.9
   2-Oxoglutarate + L-tyrosine ⇌ 3-(4-hydroxyphenyl)pyruvate + L-glutamate  (cytosol)
   Genes: 766161.3.1137_21.peg or 766161.3.2487_20.peg or 766161.3.3891_16.peg

11. 4-Hydroxyphenylpyruvate:Oxygen Oxidoreductase (34HPPOR), EC 1.13.11.27
   3-(4-hydroxyphenyl)pyruvate + O2 → Carbon dioxide + homogentisate  (cytosol)
   Genes: BD04_RS24155

12. prephenate dehydrogenase (PPND), EC 1.3.1.12
   Nicotinamide adenine dinucleotide + Prephenate → 3-(4-hydroxyphenyl)pyruvate + Carbon dioxide + Nicotinamide adenine dinucleotide - reduced  (cytosol)
   Genes: 766161.3.3158_10_23.peg

13. PrephenateNADP+ oxidoreductase(decarboxylating) (PPND2), EC 1.3.1.13
   Nicotinamide adenine dinucleotide phosphate + Prephenate → 3-(4-hydroxyphenyl)pyruvate + Carbon dioxide + Nicotinamide adenine dinucleotide phosphate - reduced  (cytosol)
   Genes: BD04_RS15505

Genes: 766161.3.21.peg, BD04_RS24155, BD04_RS24695, BD04_RS24700, BD04_RS24685, BD04_RS24675, BD04_RS24690, 766161.3.3158_10_23.peg, BD04_RS24680, BD04_RS15505, 766161.3.1137_21.peg, 766161.3.2487_20.peg, 766161.3.3891_16.peg